SRR9222366.asm1 (Gibbons-Lab/2021_microbiome_course_data): Lipids
Organism: an organism or community that the file does not name
6 reactions and 7 genes.
The model file names no subsystems; reactions are grouped by the subsystem or pathway that their identifiers have in BiGG, VMH, KEGG or MetaCyc, so a group may be only a fragment of its pathway.

- 2 2-Methylbutanoyl-CoA + O2 => 2 Trans-2-Methylbut-2-enoyl-CoA + 2 H2O in the cytosol. Acyl CoA dehydrogenase  2 methylbutnoyl CoA (EC 1.3.99.2), encoded by k79_8999_2.
- Decanoyl CoA + Nicotinamide adenine dinucleotide <=> Trans-Dec-2-enoyl-CoA + H+ + Nicotinamide adenine dinucleotide - reduced in the cytosol. Acyl CoA dehydrogenase  decanoyl CoA (EC 1.3.99.3), encoded by k79_8999_2.
- Dodecanoyl CoA n C120CoA + Nicotinamide adenine dinucleotide <=> H+ + Nicotinamide adenine dinucleotide - reduced + Trans Dodec 2 enoyl CoA in the cytosol. Acyl CoA dehydrogenase  dodecanoyl CoA, encoded by k79_8999_2.
- Nicotinamide adenine dinucleotide + Palmitoyl-CoA (n-C16:0CoA) <=> H+ + Trans-Hexadec-2-enoyl-CoA + Nicotinamide adenine dinucleotide - reduced in the cytosol. Acyl-CoA dehydrogenase (hexadecanoyl-CoA), encoded by k79_8999_2.
- 3-Hydroxy-2-methylpropanoate + Nicotinamide adenine dinucleotide => H+ + S Methylmalonate semialdehyde + Nicotinamide adenine dinucleotide - reduced in the cytosol. 3 hydroxyacyl CoA dehydrogenase, no gene assigned.
- Acetyl-CoA + 17 H+ + 6 Malonyl CoA + 12 Nicotinamide adenine dinucleotide phosphate - reduced => 6 CO2 + 7 Coenzyme A + 5 H2O + 12 Nicotinamide adenine dinucleotide phosphate + Tetradecanoate (n-C14:0) in the cytosol. B-ketoacyl synthetase (n-C14:0) (EC 2.3.1.41), encoded by (k79_2691_2 and k79_2691_4 and k79_2691_5 and k79_6139_22) or (k79_140_1 and k79_2691_2 and k79_2691_4 and k79_2691_5 and k79_6139_22 and k79_8522_20).

Genes: k79_8999_2, k79_2691_2, k79_2691_4, k79_2691_5, k79_6139_22, k79_140_1, k79_8522_20